Pathway: Metabolic pathways - Thermothielavioides terrestris (part 2 of 9)
KEGG pathway ttt01100
Organism: Thermothielavioides terrestris (Eukaryotes > Fungi > Ascomycetes > Sordariomycetes)
Genes are placed on KEGG's reference pathway by orthology. The organism may not use every step.

De novo purine biosynthesis, PRPP + glutamine => IMP (module M00048, complete in this genome)
8. 1-(5-Phospho-D-ribosyl)-5-amino-4-imidazolecarboxylate <=> 1-(5'-Phosphoribosyl)-5-amino-4-(N-succinocarboxamide)-imidazole. ATP + 1-(5-Phospho-D-ribosyl)-5-amino-4-imidazolecarboxylate + L-Aspartate <=> ADP + Orthophosphate + 1-(5'-Phosphoribosyl)-5-amino-4-(N-succinocarboxamide)-imidazole (R04591, EC 6.3.2.6). Catalysed by phosphoribosylaminoimidazole-succinocarboxamide synthase: THITE_2109424.
9. 1-(5'-Phosphoribosyl)-5-amino-4-(N-succinocarboxamide)-imidazole <=> 1-(5'-Phosphoribosyl)-5-amino-4-imidazolecarboxamide. 1-(5'-Phosphoribosyl)-5-amino-4-(N-succinocarboxamide)-imidazole <=> Fumarate + 1-(5'-Phosphoribosyl)-5-amino-4-imidazolecarboxamide (R04559, EC 4.3.2.2). Catalysed by adenylosuccinate lyase: THITE_2119548.
10. 1-(5'-Phosphoribosyl)-5-amino-4-imidazolecarboxamide <=> 1-(5'-Phosphoribosyl)-5-formamido-4-imidazolecarboxamide. 10-Formyltetrahydrofolate + 1-(5'-Phosphoribosyl)-5-amino-4-imidazolecarboxamide <=> Tetrahydrofolate + 1-(5'-Phosphoribosyl)-5-formamido-4-imidazolecarboxamide (R04560, EC 2.1.2.3). Catalysed by phosphoribosylaminoimidazolecarboxamide formyltransferase / IMP cyclohydrolase: THITE_2121512.
11. 1-(5'-Phosphoribosyl)-5-formamido-4-imidazolecarboxamide <=> IMP. IMP + H2O <=> 1-(5'-Phosphoribosyl)-5-formamido-4-imidazolecarboxamide (R01127, EC 3.5.4.10). Catalysed by phosphoribosylaminoimidazolecarboxamide formyltransferase / IMP cyclohydrolase: THITE_2121512.

Glycolysis (Embden-Meyerhof pathway), glucose => pyruvate (module M00001, complete in this genome)
1. alpha-D-Glucose <=> alpha-D-Glucose 6-phosphate. ATP + alpha-D-Glucose <=> ADP + alpha-D-Glucose 6-phosphate (R01786, EC 2.7.1.1). Catalysed by hexokinase: THITE_2110152, THITE_2112792, THITE_2114033.
2. alpha-D-Glucose 6-phosphate <=> D-Fructose 6-phosphate. Reaction R13199 (THITE_2114782), as in step 9 of module M00004.
3. D-Fructose 6-phosphate <=> D-Fructose 1,6-bisphosphate. ATP + D-Fructose 6-phosphate <=> ADP + D-Fructose 1,6-bisphosphate (R00756, EC 2.7.1.11). Catalysed by 6-phosphofructokinase 1: THITE_2112932.
4. D-Fructose 1,6-bisphosphate <=> Glycerone phosphate + D-Glyceraldehyde 3-phosphate (R01068, EC 4.1.2.13). Catalysed by fructose-bisphosphate aldolase, class II: THITE_2084674, THITE_2114840, THITE_2140511.
5. Glycerone phosphate <=> D-Glyceraldehyde 3-phosphate. D-Glyceraldehyde 3-phosphate <=> Glycerone phosphate (R01015, EC 5.3.1.1). Catalysed by triosephosphate isomerase (TIM): THITE_2114837, THITE_2118655.
6. D-Glyceraldehyde 3-phosphate <=> 3-Phospho-D-glyceroyl phosphate. D-Glyceraldehyde 3-phosphate + Orthophosphate + NAD+ <=> 3-Phospho-D-glyceroyl phosphate + NADH + H+ (R01061, EC 1.2.1.12). Catalysed by glyceraldehyde 3-phosphate dehydrogenase (phosphorylating): THITE_2123551.
7. 3-Phospho-D-glyceroyl phosphate <=> 3-Phospho-D-glycerate. ATP + 3-Phospho-D-glycerate <=> ADP + 3-Phospho-D-glyceroyl phosphate (R01512, EC 2.7.2.3). Catalysed by phosphoglycerate kinase: THITE_2114239.
8. 3-Phospho-D-glycerate <=> 2-Phospho-D-glycerate. 2-Phospho-D-glycerate <=> 3-Phospho-D-glycerate (R01518, EC 5.4.2.12). Catalysed by 2,3-bisphosphoglycerate-independent phosphoglycerate mutase: THITE_2117229.
9. 2-Phospho-D-glycerate <=> Phosphoenolpyruvate. 2-Phospho-D-glycerate <=> Phosphoenolpyruvate + H2O (R00658, EC 4.2.1.11). Catalysed by enolase 1/2/3: THITE_2113774.
10. Phosphoenolpyruvate <=> Pyruvate. ATP + Pyruvate <=> ADP + Phosphoenolpyruvate (R00200, EC 2.7.1.40). Catalysed by pyruvate kinase: THITE_2117561.

Leucine degradation, leucine => acetoacetate + acetyl-CoA (module M00036, complete in this genome)
1. L-Leucine <=> 4-Methyl-2-oxopentanoate. L-Leucine + 2-Oxoglutarate <=> 4-Methyl-2-oxopentanoate + L-Glutamate (R01090, EC 2.6.1.42). Catalysed by branched-chain amino acid aminotransferase: THITE_162912, THITE_2110191, THITE_2122287.
2. 4-Methyl-2-oxopentanoate + Enzyme N6-(lipoyl)lysine => [Dihydrolipoyllysine-residue (2-methylpropanoyl)transferase] S-(3-methylbutanoyl)dihydrolipoyllysine. 4-Methyl-2-oxopentanoate + Thiamin diphosphate <=> 3-Methyl-1-hydroxybutyl-ThPP + CO2 (R07601, EC 1.2.4.4). Catalysed by 2-oxoisovalerate dehydrogenase E1 component subunit alpha: THITE_2109621; 2-oxoisovalerate dehydrogenase E1 component subunit beta: THITE_2109867. Then: 3-Methyl-1-hydroxybutyl-ThPP + Enzyme N6-(lipoyl)lysine <=> [Dihydrolipoyllysine-residue (2-methylpropanoyl)transferase] S-(3-methylbutanoyl)dihydrolipoyllysine + Thiamin diphosphate (R07602, EC 1.2.4.4). Catalysed by 2-oxoisovalerate dehydrogenase E1 component subunit alpha: THITE_2109621; 2-oxoisovalerate dehydrogenase E1 component subunit beta: THITE_2109867.
3. [Dihydrolipoyllysine-residue (2-methylpropanoyl)transferase] S-(3-methylbutanoyl)dihydrolipoyllysine <=> 3-Methylbutanoyl-CoA + Enzyme N6-(dihydrolipoyl)lysine. 3-Methylbutanoyl-CoA + Enzyme N6-(dihydrolipoyl)lysine <=> CoA + [Dihydrolipoyllysine-residue (2-methylpropanoyl)transferase] S-(3-methylbutanoyl)dihydrolipoyllysine (R04097, EC 2.3.1.168). Catalysed by 2-oxoisovalerate dehydrogenase E2 component (dihydrolipoyl transacylase): THITE_2112966.
4. Enzyme N6-(dihydrolipoyl)lysine <=> Enzyme N6-(lipoyl)lysine. Reaction R07618 (THITE_2116698), as in step 6 of module M00009.
5. From the product of step 3: 3-Methylbutanoyl-CoA <=> 3-Methylcrotonyl-CoA. 3-Methylbutanoyl-CoA + FAD <=> 3-Methylcrotonyl-CoA + FADH2 (R04095, EC 1.3.8.4, 1.3.8.7). Catalysed by acyl-CoA dehydrogenase: THITE_2107643; isovaleryl-CoA dehydrogenase: THITE_2111925.
6. 3-Methylcrotonyl-CoA <=> 3-Methylglutaconyl-CoA. ATP + 3-Methylcrotonyl-CoA + HCO3- <=> ADP + Orthophosphate + 3-Methylglutaconyl-CoA (R04138, EC 6.4.1.4). Catalysed by 3-methylcrotonyl-CoA carboxylase alpha subunit: THITE_2112771; 3-methylcrotonyl-CoA carboxylase beta subunit: THITE_2111926.
7. 3-Methylglutaconyl-CoA <=> (S)-3-Hydroxy-3-methylglutaryl-CoA. (S)-3-Hydroxy-3-methylglutaryl-CoA <=> 3-Methylglutaconyl-CoA + H2O (R02085, EC 4.2.1.18). Catalysed by methylglutaconyl-CoA hydratase: THITE_2117706.
8. (S)-3-Hydroxy-3-methylglutaryl-CoA <=> Acetoacetate. (S)-3-Hydroxy-3-methylglutaryl-CoA <=> Acetyl-CoA + Acetoacetate (R01360, EC 4.1.3.4). Catalysed by hydroxymethylglutaryl-CoA lyase: THITE_2124632.

Methionine biosynthesis, aspartate => homoserine => methionine (module M00017, complete in this genome)
1. L-Aspartate <=> 4-Phospho-L-aspartate. ATP + L-Aspartate <=> ADP + 4-Phospho-L-aspartate (R00480, EC 2.7.2.4). Catalysed by aspartate kinase: THITE_2108279.
2. 4-Phospho-L-aspartate <=> L-Aspartate 4-semialdehyde. L-Aspartate 4-semialdehyde + Orthophosphate + NADP+ <=> 4-Phospho-L-aspartate + NADPH + H+ (R02291, EC 1.2.1.11). Catalysed by aspartate-semialdehyde dehydrogenase: THITE_2112880.
3. L-Aspartate 4-semialdehyde <=> L-Homoserine. L-Homoserine + NAD+ <=> L-Aspartate 4-semialdehyde + NADH + H+ (R01773, EC 1.1.1.3). Catalysed by homoserine dehydrogenase: THITE_2109840. Alternatively: L-Homoserine + NADP+ <=> L-Aspartate 4-semialdehyde + NADPH + H+ (R01775, EC 1.1.1.3). Catalysed by homoserine dehydrogenase: THITE_2109840.
4. L-Homoserine <=> O-Succinyl-L-homoserine. Succinyl-CoA + L-Homoserine <=> CoA + O-Succinyl-L-homoserine (R01777, EC 2.3.1.46). Catalysed by homoserine O-acetyltransferase/O-succinyltransferase: THITE_2122479.
5. O-Succinyl-L-homoserine <=> L-Cystathionine. O-Succinyl-L-homoserine + L-Cysteine <=> L-Cystathionine + Succinate (R03260, EC 2.5.1.48). Catalysed by cystathionine gamma-synthase: THITE_2050614, THITE_2116799, THITE_2143774.
6. From the product of step 3: L-Homoserine <=> O-Phospho-L-homoserine. ATP + L-Homoserine <=> ADP + O-Phospho-L-homoserine (R01771, EC 2.7.1.39). Catalysed by homoserine kinase: THITE_2108841.
7. O-Phospho-L-homoserine <=> L-Cystathionine. Reaction R13363. No gene is listed for this step.
8. L-Cystathionine <=> L-Homocysteine. L-Cystathionine + H2O <=> L-Homocysteine + Ammonia + Pyruvate (R01286, EC 4.4.1.13). Catalysed by cysteine-S-conjugate beta-lyase: THITE_2115044.
9. L-Homocysteine <=> L-Methionine. 5-Methyltetrahydropteroyltri-L-glutamate + L-Homocysteine <=> Tetrahydropteroyltri-L-glutamate + L-Methionine (R04405, EC 2.1.1.14). Catalysed by 5-methyltetrahydropteroyltriglutamate--homocysteine methyltransferase: THITE_2118763.

Deoxyribonucleotide biosynthesis, ADP/GDP/CDP/UDP => dATP/dGTP/dCTP/dUTP (module M00053, complete in this genome)
1. ADP <=> dADP. dADP + Thioredoxin disulfide + H2O <=> Thioredoxin + ADP (R02017, EC 1.17.4.1). Catalysed by ribonucleoside-diphosphate reductase subunit M1: THITE_2123125; ribonucleoside-diphosphate reductase subunit M2: THITE_2069122.
2. dADP <=> dATP. ATP + dADP <=> ADP + dATP (R01137, EC 2.7.4.6). Catalysed by nucleoside-diphosphate kinase: THITE_126586.
3. New starting compound: GDP <=> dGDP. dGDP + Thioredoxin disulfide + H2O <=> GDP + Thioredoxin (R02019, EC 1.17.4.1). Catalysed by ribonucleoside-diphosphate reductase subunit M1: THITE_2123125; ribonucleoside-diphosphate reductase subunit M2: THITE_2069122.
4. dGDP <=> dGTP. ATP + dGDP <=> ADP + dGTP (R01857, EC 2.7.4.6). Catalysed by nucleoside-diphosphate kinase: THITE_126586.
5. New starting compound: CDP <=> dCDP. dCDP + Thioredoxin disulfide + H2O <=> Thioredoxin + CDP (R02024, EC 1.17.4.1). Catalysed by ribonucleoside-diphosphate reductase subunit M1: THITE_2123125; ribonucleoside-diphosphate reductase subunit M2: THITE_2069122.
6. dCDP <=> dCTP. ATP + dCDP <=> ADP + dCTP (R02326, EC 2.7.4.6). Catalysed by nucleoside-diphosphate kinase: THITE_126586.
7. New starting compound: UDP <=> dUDP. dUDP + Thioredoxin disulfide + H2O <=> Thioredoxin + UDP (R02018, EC 1.17.4.1). Catalysed by ribonucleoside-diphosphate reductase subunit M1: THITE_2123125; ribonucleoside-diphosphate reductase subunit M2: THITE_2069122.
8. dUDP <=> dUTP. ATP + dUDP <=> ADP + dUTP (R02331, EC 2.7.4.6). Catalysed by nucleoside-diphosphate kinase: THITE_126586.

Methionine salvage pathway (module M00034, complete in this genome)
1. L-Methionine <=> S-Adenosyl-L-methionine. Orthophosphate + Diphosphate + S-Adenosyl-L-methionine <=> ATP + L-Methionine + H2O (R00177, EC 2.5.1.6). Catalysed by S-adenosylmethionine synthetase: THITE_56460.
2. S-Adenosyl-L-methionine <=> S-Adenosylmethioninamine. S-Adenosyl-L-methionine + H+ <=> S-Adenosylmethioninamine + CO2 (R00178, EC 4.1.1.50). Catalysed by S-adenosylmethionine decarboxylase: THITE_2107903.
3. S-Adenosylmethioninamine <=> 5'-Methylthioadenosine. S-Adenosylmethioninamine + Putrescine <=> 5'-Methylthioadenosine + Spermidine (R01920, EC 2.5.1.16). Catalysed by spermidine synthase: THITE_2108747.
4. 5'-Methylthioadenosine <=> 5-Methylthio-D-ribose. Reaction R01401. No gene is listed for this step.
5. 5-Methylthio-D-ribose <=> S-Methyl-5-thio-D-ribose 1-phosphate. Reaction R04143. No gene is listed for this step.
Alternative to steps 4-5: 5'-Methylthioadenosine <=> S-Methyl-5-thio-D-ribose 1-phosphate. 5'-Methylthioadenosine + Orthophosphate <=> Adenine + S-Methyl-5-thio-D-ribose 1-phosphate (R01402, EC 2.4.2.28). Catalysed by 5'-methylthioadenosine phosphorylase: THITE_2109773.
6. S-Methyl-5-thio-D-ribose 1-phosphate <=> S-Methyl-5-thio-D-ribulose 1-phosphate (R04420, EC 5.3.1.23). Catalysed by methylthioribose-1-phosphate isomerase: THITE_2117012.
7. S-Methyl-5-thio-D-ribulose 1-phosphate <=> 2,3-Diketo-5-methylthiopentyl-1-phosphate. S-Methyl-5-thio-D-ribulose 1-phosphate <=> 2,3-Diketo-5-methylthiopentyl-1-phosphate + H2O (R07392, EC 4.2.1.109). Catalysed by methylthioribulose-1-phosphate dehydratase: THITE_2121828.
8. 2,3-Diketo-5-methylthiopentyl-1-phosphate <=> 2-Hydroxy-3-keto-5-methylthiopentenyl-1-phosphate. Reaction R07393. No gene is listed for this step.
9. 2-Hydroxy-3-keto-5-methylthiopentenyl-1-phosphate <=> 1,2-Dihydroxy-5-(methylthio)pent-1-en-3-one. Reaction R07394. No gene is listed for this step.
Alternative to steps 8-9: 2,3-Diketo-5-methylthiopentyl-1-phosphate <=> 1,2-Dihydroxy-5-(methylthio)pent-1-en-3-one. 2,3-Diketo-5-methylthiopentyl-1-phosphate + H2O <=> 1,2-Dihydroxy-5-(methylthio)pent-1-en-3-one + Orthophosphate (R07395, EC 3.1.3.77). Catalysed by enolase-phosphatase E1: THITE_2155717.
10. 1,2-Dihydroxy-5-(methylthio)pent-1-en-3-one <=> 4-Methylthio-2-oxobutanoic acid. 1,2-Dihydroxy-5-(methylthio)pent-1-en-3-one + Oxygen <=> 4-Methylthio-2-oxobutanoic acid + Formate (R07364, EC 1.13.11.54). Catalysed by 1,2-dihydroxy-3-keto-5-methylthiopentene dioxygenase: THITE_2068692.
11. 4-Methylthio-2-oxobutanoic acid => L-Methionine. Reaction R07396 or R12507. No gene is listed for this step.

Gluconeogenesis, oxaloacetate => fructose-6P (module M00003, complete in this genome)
1. Oxaloacetate <=> Phosphoenolpyruvate. ATP + Oxaloacetate <=> ADP + Phosphoenolpyruvate + CO2 (R00341, EC 4.1.1.49). Catalysed by phosphoenolpyruvate carboxykinase (ATP): THITE_2110457.
2. Phosphoenolpyruvate <=> 2-Phospho-D-glycerate. Reaction R00658 (THITE_2113774), as in step 9 of module M00001.
3. 2-Phospho-D-glycerate <=> 3-Phospho-D-glycerate. Reaction R01518 (THITE_2117229), as in step 8 of module M00001.
4. 3-Phospho-D-glycerate <=> 3-Phospho-D-glyceroyl phosphate. Reaction R01512 (THITE_2114239), as in step 7 of module M00001.
5. 3-Phospho-D-glyceroyl phosphate <=> D-Glyceraldehyde 3-phosphate. Reaction R01061 (THITE_2123551), as in step 6 of module M00001.
6. D-Glyceraldehyde 3-phosphate <=> Glycerone phosphate. Reaction R01015 (THITE_2114837, THITE_2118655), as in step 5 of module M00001.
7. Glycerone phosphate + D-Glyceraldehyde 3-phosphate <=> D-Fructose 1,6-bisphosphate. Reaction R01068 (THITE_2084674, THITE_2114840, THITE_2140511), as in step 4 of module M00001.
8. D-Fructose 1,6-bisphosphate <=> D-Fructose 6-phosphate. D-Fructose 1,6-bisphosphate + H2O <=> D-Fructose 6-phosphate + Orthophosphate (R00762, EC 3.1.3.11). Catalysed by fructose-1,6-bisphosphatase I: THITE_2110333.

Heme biosynthesis, animals and fungi, glycine => heme (module M00868, complete in this genome)
1. Glycine <=> 5-Aminolevulinate. Succinyl-CoA + Glycine <=> 5-Aminolevulinate + CoA + CO2 (R00830, EC 2.3.1.37). Catalysed by 5-aminolevulinate synthase: THITE_2119559.
2. 5-Aminolevulinate <=> Porphobilinogen. 2 5-Aminolevulinate <=> Porphobilinogen + 2 H2O (R00036, EC 4.2.1.24). Catalysed by porphobilinogen synthase: THITE_2106520.
3. Porphobilinogen <=> Hydroxymethylbilane. 4 Porphobilinogen + H2O <=> Hydroxymethylbilane + 4 Ammonia (R00084, EC 2.5.1.61). Catalysed by hydroxymethylbilane synthase: THITE_2107735.
4. Hydroxymethylbilane <=> Uroporphyrinogen III. Hydroxymethylbilane <=> Uroporphyrinogen III + H2O (R03165, EC 4.2.1.75). Catalysed by uroporphyrinogen-III synthase: THITE_2116724.
5. Uroporphyrinogen III <=> Coproporphyrinogen III. Uroporphyrinogen III <=> Coproporphyrinogen III + 4 CO2 (R03197, EC 4.1.1.37). Catalysed by uroporphyrinogen decarboxylase: THITE_2121815.
6. Coproporphyrinogen III <=> Protoporphyrinogen IX. Coproporphyrinogen III + Oxygen <=> Protoporphyrinogen IX + 2 CO2 + 2 H2O (R03220, EC 1.3.3.3). Catalysed by coproporphyrinogen III oxidase: THITE_2156634.
7. Protoporphyrinogen IX <=> Protoporphyrin. Protoporphyrinogen IX + 3 Oxygen <=> Protoporphyrin + 3 Hydrogen peroxide (R03222, EC 1.3.3.4). Catalysed by protoporphyrinogen/coproporphyrinogen III oxidase: THITE_2121578.
8. Protoporphyrin <=> Heme. Protoporphyrin + Fe2+ <=> Heme + 2 H+ (R00310, EC 4.98.1.1). Catalysed by protoporphyrin/coproporphyrin ferrochelatase: THITE_2115418.

Shikimate pathway, phosphoenolpyruvate + erythrose-4P => chorismate (module M00022, complete in this genome)
1. Phosphoenolpyruvate + D-Erythrose 4-phosphate <=> 2-Dehydro-3-deoxy-D-arabino-heptonate 7-phosphate. Phosphoenolpyruvate + D-Erythrose 4-phosphate + H2O <=> 2-Dehydro-3-deoxy-D-arabino-heptonate 7-phosphate + Orthophosphate (R01826, EC 2.5.1.54). Catalysed by 3-deoxy-7-phosphoheptulonate synthase: THITE_2110565, THITE_2113306, THITE_2121177.
2. 2-Dehydro-3-deoxy-D-arabino-heptonate 7-phosphate <=> 3-Dehydroquinate. 2-Dehydro-3-deoxy-D-arabino-heptonate 7-phosphate <=> 3-Dehydroquinate + Orthophosphate (R03083, EC 4.2.3.4). Catalysed by pentafunctional AROM polypeptide: THITE_2124223.
3. 3-Dehydroquinate <=> 3-Dehydroshikimate. 3-Dehydroquinate <=> 3-Dehydroshikimate + H2O (R03084, EC 4.2.1.10). Catalysed by 3-dehydroquinate dehydratase I: THITE_2108979; 3-dehydroquinate dehydratase II: THITE_2116889; pentafunctional AROM polypeptide: THITE_2124223.
4. 3-Dehydroshikimate <=> Shikimate. Shikimate + NADP+ <=> 3-Dehydroshikimate + NADPH + H+ (R02413, EC 1.1.1.25). Catalysed by pentafunctional AROM polypeptide: THITE_2124223.
5. Shikimate <=> Shikimate 3-phosphate. ATP + Shikimate <=> ADP + Shikimate 3-phosphate (R02412, EC 2.7.1.71). Catalysed by pentafunctional AROM polypeptide: THITE_2124223.
6. Shikimate 3-phosphate <=> 5-O-(1-Carboxyvinyl)-3-phosphoshikimate. Phosphoenolpyruvate + Shikimate 3-phosphate <=> Orthophosphate + 5-O-(1-Carboxyvinyl)-3-phosphoshikimate (R03460, EC 2.5.1.19). Catalysed by pentafunctional AROM polypeptide: THITE_2124223.
7. 5-O-(1-Carboxyvinyl)-3-phosphoshikimate <=> Chorismate. 5-O-(1-Carboxyvinyl)-3-phosphoshikimate <=> Chorismate + Orthophosphate (R01714, EC 4.2.3.5). Catalysed by chorismate synthase: THITE_2124650.

Ubiquinone biosynthesis, eukaryotes, 4-hydroxybenzoate + polyprenyl-PP => ubiquinone (module M00128, complete in this genome)
1. 4-Hydroxybenzoate + all-trans-Polyprenyl diphosphate <=> 4-Hydroxy-3-polyprenylbenzoate. all-trans-Polyprenyl diphosphate + 4-Hydroxybenzoate <=> 4-Hydroxy-3-polyprenylbenzoate + Diphosphate (R05000, EC 2.5.1.39). Catalysed by 4-hydroxybenzoate polyprenyltransferase: THITE_2034205, THITE_2123514.
2. 4-Hydroxy-3-polyprenylbenzoate <=> 3,4-Dihydroxy-5-polyprenylbenzoate. 4-Hydroxy-3-polyprenylbenzoate + 2 Reduced [2Fe-2S] ferredoxin + Oxygen + 2 H+ <=> 3,4-Dihydroxy-5-polyprenylbenzoate + 2 Oxidized [2Fe-2S] ferredoxin + H2O (R08770, EC 1.14.15.45). Catalysed by 4-hydroxy-3-polyprenylbenzoate 5-hydroxylase / 2-methoxy-6-polyprenylphenol 4-hydroxylase: THITE_2114052.
3. 3,4-Dihydroxy-5-polyprenylbenzoate <=> 3-Methoxy-4-hydroxy-5-polyprenylbenzoate. 3,4-Dihydroxy-5-polyprenylbenzoate + S-Adenosyl-L-methionine <=> 3-Methoxy-4-hydroxy-5-polyprenylbenzoate + S-Adenosyl-L-homocysteine (R08771, EC 2.1.1.114). Catalysed by polyprenyldihydroxybenzoate methyltransferase / 3-demethylubiquinol 3-O-methyltransferase: THITE_2012986.
4. 3-Methoxy-4-hydroxy-5-polyprenylbenzoate <=> 2-Polyprenyl-6-methoxyphenol. 3-Methoxy-4-hydroxy-5-polyprenylbenzoate <=> 2-Polyprenyl-6-methoxyphenol + CO2 (R08772, EC 4.1.1.130). Catalysed by 4-hydroxy-3-methoxy-5-polyprenylbenzoate decarboxylase: THITE_2169904.
5. 2-Polyprenyl-6-methoxyphenol <=> 2-Methoxy-6-all-trans-polyprenyl-1,4-benzoquinol. 2-Polyprenyl-6-methoxyphenol + 2 Reduced [2Fe-2S] ferredoxin + Oxygen + 2 H+ <=> 2-Methoxy-6-all-trans-polyprenyl-1,4-benzoquinol + 2 Oxidized [2Fe-2S] ferredoxin + H2O (R13426, EC 1.14.15.46). Catalysed by 4-hydroxy-3-polyprenylbenzoate 5-hydroxylase / 2-methoxy-6-polyprenylphenol 4-hydroxylase: THITE_2114052.
6. 2-Methoxy-6-all-trans-polyprenyl-1,4-benzoquinol <=> 5-Methoxy-2-methyl-3-(all-trans-polyprenyl)benzene-1,4-diol. S-Adenosyl-L-methionine + 2-Methoxy-6-all-trans-polyprenyl-1,4-benzoquinol <=> S-Adenosyl-L-homocysteine + 5-Methoxy-2-methyl-3-(all-trans-polyprenyl)benzene-1,4-diol (R09737, EC 2.1.1.201). Catalysed by 2-methoxy-6-polyprenyl-1,4-benzoquinol methylase: THITE_2109619.
7. 5-Methoxy-2-methyl-3-(all-trans-polyprenyl)benzene-1,4-diol => 2-Polyprenyl-3-methyl-6-methoxy-1,4-benzoquinone. Reaction R13456. No gene is listed for this step.
8. 2-Polyprenyl-3-methyl-6-methoxy-1,4-benzoquinone <=> 2-Polyprenyl-3-methyl-5-hydroxy-6-methoxy-1,4-benzoquinone. 2-Polyprenyl-3-methyl-6-methoxy-1,4-benzoquinone + NADH + Oxygen <=> 2-Polyprenyl-3-methyl-5-hydroxy-6-methoxy-1,4-benzoquinone + NAD+ + H2O (R13408, EC 1.14.13.253). Catalysed by 3-demethoxyubiquinone 3-hydroxylase (NADH): THITE_2110789.
9. 2-Polyprenyl-3-methyl-5-hydroxy-6-methoxy-1,4-benzoquinone <=> Ubiquinone. 2-Polyprenyl-3-methyl-5-hydroxy-6-methoxy-1,4-benzoquinone + S-Adenosyl-L-methionine <=> Ubiquinone + S-Adenosyl-L-homocysteine (R08781, EC 2.1.1.64). Catalysed by polyprenyldihydroxybenzoate methyltransferase / 3-demethylubiquinol 3-O-methyltransferase: THITE_2012986.

C5 isoprenoid biosynthesis, mevalonate pathway (module M00095, complete in this genome)
1. Acetyl-CoA <=> Acetoacetyl-CoA. 2 Acetyl-CoA <=> CoA + Acetoacetyl-CoA (R00238, EC 2.3.1.16, 2.3.1.9). Catalysed by acetyl-CoA C-acetyltransferase: THITE_2115011, THITE_2156279; acetyl-CoA acyltransferase 1: THITE_2110329, THITE_2110581, THITE_2116292.
2. Acetoacetyl-CoA + Acetyl-CoA <=> (S)-3-Hydroxy-3-methylglutaryl-CoA. (S)-3-Hydroxy-3-methylglutaryl-CoA + CoA <=> Acetyl-CoA + H2O + Acetoacetyl-CoA (R01978, EC 2.3.3.10). Catalysed by hydroxymethylglutaryl-CoA synthase: THITE_127590.
3. (S)-3-Hydroxy-3-methylglutaryl-CoA <=> (R)-Mevalonate. (R)-Mevalonate + CoA + 2 NADP+ <=> (S)-3-Hydroxy-3-methylglutaryl-CoA + 2 NADPH + 2 H+ (R02082, EC 1.1.1.34). Catalysed by hydroxymethylglutaryl-CoA reductase (NADPH): THITE_135005.
4. (R)-Mevalonate <=> (R)-5-Phosphomevalonate. ATP + (R)-Mevalonate <=> ADP + (R)-5-Phosphomevalonate (R02245, EC 2.7.1.36). Catalysed by mevalonate kinase: THITE_57831.
5. (R)-5-Phosphomevalonate <=> (R)-5-Diphosphomevalonate. ATP + (R)-5-Phosphomevalonate <=> ADP + (R)-5-Diphosphomevalonate (R03245, EC 2.7.4.2). Catalysed by phosphomevalonate kinase: THITE_35750.
6. (R)-5-Diphosphomevalonate <=> Isopentenyl diphosphate. ATP + (R)-5-Diphosphomevalonate <=> ADP + Orthophosphate + Isopentenyl diphosphate + CO2 (R01121, EC 4.1.1.33). Catalysed by diphosphomevalonate decarboxylase: THITE_136252.
7. Isopentenyl diphosphate <=> Dimethylallyl diphosphate (R01123, EC 5.3.3.2). Catalysed by isopentenyl-diphosphate Delta-isomerase: THITE_66557.

Tryptophan biosynthesis, chorismate => tryptophan (module M00023, complete in this genome)
1. Chorismate <=> Anthranilate. Chorismate + Ammonia <=> Anthranilate + Pyruvate + H2O (R00985, EC 4.1.3.27). Catalysed by anthranilate synthase component I: THITE_2110937; anthranilate synthase / indole-3-glycerol phosphate synthase / phosphoribosylanthranilate isomerase: THITE_2120278. Alternatively: Chorismate + L-Glutamine <=> Anthranilate + Pyruvate + L-Glutamate (R00986, EC 4.1.3.27). Catalysed by anthranilate synthase component I: THITE_2110937; anthranilate synthase / indole-3-glycerol phosphate synthase / phosphoribosylanthranilate isomerase: THITE_2120278.
2. Anthranilate <=> N-(5-Phospho-D-ribosyl)anthranilate. N-(5-Phospho-D-ribosyl)anthranilate + Diphosphate <=> Anthranilate + 5-Phospho-alpha-D-ribose 1-diphosphate (R01073, EC 2.4.2.18). Catalysed by anthranilate phosphoribosyltransferase: THITE_2114866.
3. N-(5-Phospho-D-ribosyl)anthranilate <=> 1-(2-Carboxyphenylamino)-1-deoxy-D-ribulose 5-phosphate (R03509, EC 5.3.1.24). Catalysed by anthranilate synthase / indole-3-glycerol phosphate synthase / phosphoribosylanthranilate isomerase: THITE_2120278.
4. 1-(2-Carboxyphenylamino)-1-deoxy-D-ribulose 5-phosphate <=> Indoleglycerol phosphate. 1-(2-Carboxyphenylamino)-1-deoxy-D-ribulose 5-phosphate <=> Indoleglycerol phosphate + CO2 + H2O (R03508, EC 4.1.1.48). Catalysed by anthranilate synthase / indole-3-glycerol phosphate synthase / phosphoribosylanthranilate isomerase: THITE_2120278.
5. Indoleglycerol phosphate <=> L-Tryptophan. L-Serine + Indoleglycerol phosphate <=> L-Tryptophan + D-Glyceraldehyde 3-phosphate + H2O (R02722, EC 4.2.1.20). Catalysed by tryptophan synthase: THITE_2124795.

Glyoxylate cycle (module M00012, complete in this genome)
1. Acetyl-CoA + Oxaloacetate <=> Citrate. Reaction R00351 (THITE_2111261, THITE_2124456), as in step 1 of module M00009.
2. Citrate <=> cis-Aconitate. Reaction R01325 (THITE_2155001), as in step 2 of module M00009.
3. cis-Aconitate <=> Isocitrate. Reaction R01900 (THITE_2155001), as in step 2 of module M00009.
4. Isocitrate <=> Glyoxylate. Isocitrate <=> Succinate + Glyoxylate (R00479, EC 4.1.3.1). Catalysed by isocitrate/methylisocitrate lyase: THITE_2108794, THITE_2111311.
5. Acetyl-CoA + Glyoxylate <=> (S)-Malate. (S)-Malate + CoA <=> Acetyl-CoA + H2O + Glyoxylate (R00472, EC 2.3.3.9). Catalysed by malate synthase: THITE_2111691.
6. (S)-Malate <=> Oxaloacetate. Reaction R00342 (THITE_2120059, THITE_66001), as in step 10 of module M00009.

Pyrimidine deoxyribonucleotide biosynthesis, UDP => dTTP (module M00938, complete in this genome)
1. UDP <=> dUDP. Reaction R02018 (THITE_2123125, THITE_2069122), as in step 7 of module M00053.
2. dUDP <=> dUTP. Reaction R02331 (THITE_126586), as in step 8 of module M00053.
3. dUTP <=> dUMP. dUTP + H2O <=> dUMP + Diphosphate (R02100, EC 3.6.1.23). Catalysed by dUTP diphosphatase: THITE_32886.
4. dUMP <=> dTMP. dUMP + 5,10-Methylenetetrahydrofolate <=> Dihydrofolate + dTMP (R02101, EC 2.1.1.45). Catalysed by thymidylate synthase: THITE_2117859.
5. dTMP <=> dTDP. ATP + dTMP <=> ADP + dTDP (R02094, EC 2.7.4.9). Catalysed by dTMP kinase: THITE_2106135.
6. dTDP <=> dTTP. ATP + dTDP <=> ADP + dTTP (R02093, EC 2.7.4.6). Catalysed by nucleoside-diphosphate kinase: THITE_126586.

Thiamine biosynthesis, pyridoxal-5P => TMP/thiamine/TPP (module M00898, complete in this genome)
1. Glycine + NAD+ <=> ADP-5-ethyl-4-methylthiazole-2-carboxylate. NAD+ + Glycine + [Protein]-L-cysteine <=> ADP-5-ethyl-4-methylthiazole-2-carboxylate + Nicotinamide + [Protein]-dehydroalanine + 3 H2O (R10685, EC 2.4.2.60). Catalysed by cysteine-dependent adenosine diphosphate thiazole synthase: THITE_2117402.
2. ADP-5-ethyl-4-methylthiazole-2-carboxylate <=> 2-(2-Carboxy-4-methylthiazol-5-yl)ethyl phosphate. Reaction R10711. No gene is listed for this step.
3. New starting compound: Pyridoxal phosphate <=> 4-Amino-2-methyl-5-(phosphooxymethyl)pyrimidine. Pyridoxal phosphate + L-Histidine <=> 4-Amino-2-methyl-5-(phosphooxymethyl)pyrimidine (R10686). Catalysed by pyrimidine precursor biosynthesis enzyme: THITE_2117524.
4. 4-Amino-2-methyl-5-(phosphooxymethyl)pyrimidine <=> 4-Amino-5-hydroxymethyl-2-methylpyrimidine diphosphate. ATP + 4-Amino-2-methyl-5-(phosphooxymethyl)pyrimidine <=> ADP + 4-Amino-5-hydroxymethyl-2-methylpyrimidine diphosphate (R04509, EC 2.7.4.7). Catalysed by hydroxymethylpyrimidine/phosphomethylpyrimidine kinase / thiaminase: THITE_2120167.
5. 4-Amino-5-hydroxymethyl-2-methylpyrimidine diphosphate + 2-(2-Carboxy-4-methylthiazol-5-yl)ethyl phosphate <=> Thiamin monophosphate. 4-Amino-5-hydroxymethyl-2-methylpyrimidine diphosphate + 2-(2-Carboxy-4-methylthiazol-5-yl)ethyl phosphate <=> Thiamin monophosphate + Diphosphate + CO2 (R10712, EC 2.5.1.3). Catalysed by thiamine-phosphate diphosphorylase / hydroxyethylthiazole kinase: THITE_2119543.
6. Thiamin monophosphate <=> Thiamine. Thiamin monophosphate + H2O <=> Thiamine + Orthophosphate (R02135, EC 3.1.3.1, 3.1.3.2). Catalysed by alkaline phosphatase: THITE_2146152; acid phosphatase: THITE_2119908; low molecular weight phosphotyrosine protein phosphatase: THITE_2094212.
7. Thiamine <=> Thiamin diphosphate. ATP + Thiamine <=> AMP + Thiamin diphosphate (R00619, EC 2.7.6.2). Catalysed by thiamine pyrophosphokinase: THITE_65995.

Ornithine biosynthesis, glutamate => ornithine (module M00028, complete in this genome)
1. L-Glutamate <=> N-Acetyl-L-glutamate. Acetyl-CoA + L-Glutamate <=> CoA + N-Acetyl-L-glutamate (R00259, EC 2.3.1.1). Catalysed by amino-acid N-acetyltransferase: THITE_2115397; glutamate N-acetyltransferase / amino-acid N-acetyltransferase: THITE_2106867.
2. N-Acetyl-L-glutamate <=> N-Acetyl-L-glutamate 5-phosphate. ATP + N-Acetyl-L-glutamate <=> ADP + N-Acetyl-L-glutamate 5-phosphate (R02649, EC 2.7.2.8). Catalysed by N-acetyl-gamma-glutamyl-phosphate reductase / acetylglutamate kinase: THITE_2112855.
3. N-Acetyl-L-glutamate 5-phosphate <=> N-Acetyl-L-glutamate 5-semialdehyde. N-Acetyl-L-glutamate 5-semialdehyde + Orthophosphate + NADP+ <=> N-Acetyl-L-glutamate 5-phosphate + NADPH + H+ (R03443, EC 1.2.1.38). Catalysed by N-acetyl-gamma-glutamyl-phosphate reductase / acetylglutamate kinase: THITE_2112855.
4. N-Acetyl-L-glutamate 5-semialdehyde <=> N-Acetylornithine. N-Acetylornithine + 2-Oxoglutarate <=> N-Acetyl-L-glutamate 5-semialdehyde + L-Glutamate (R02283, EC 2.6.1.11). Catalysed by acetylornithine aminotransferase: THITE_2124609.
5. N-Acetylornithine <=> L-Ornithine. N-Acetylornithine + L-Glutamate <=> L-Ornithine + N-Acetyl-L-glutamate (R02282, EC 2.3.1.35). Catalysed by glutamate N-acetyltransferase / amino-acid N-acetyltransferase: THITE_2106867.

Guanine ribonucleotide biosynthesis, IMP => GDP,GTP (module M00050, complete in this genome)
1. IMP <=> Xanthosine 5'-phosphate. IMP + NAD+ + H2O <=> Xanthosine 5'-phosphate + NADH + H+ (R01130, EC 1.1.1.205). Catalysed by IMP dehydrogenase: THITE_2113541.
2. Xanthosine 5'-phosphate <=> GMP. ATP + Xanthosine 5'-phosphate + Ammonia <=> AMP + Diphosphate + GMP (R01230, EC 6.3.5.2). Catalysed by GMP synthase (glutamine-hydrolysing): THITE_2066293. Alternatively: ATP + Xanthosine 5'-phosphate + L-Glutamine + H2O <=> AMP + Diphosphate + GMP + L-Glutamate (R01231, EC 6.3.5.2). Catalysed by GMP synthase (glutamine-hydrolysing): THITE_2066293.
3. GMP <=> GDP. ATP + GMP <=> ADP + GDP (R00332, EC 2.7.4.8). Catalysed by guanylate kinase: THITE_2114637.
4. GDP <=> GTP. ATP + GDP <=> ADP + GTP (R00330, EC 2.7.4.6). Catalysed by nucleoside-diphosphate kinase: THITE_126586.

Pyrimidine ribonucleotide biosynthesis, UMP => UDP/UTP,CDP/CTP (module M00052, complete in this genome)
1. UMP <=> UDP. ATP + UMP <=> ADP + UDP (R00158, EC 2.7.4.14). Catalysed by UMP-CMP kinase: THITE_2046475, THITE_72917.
2. UDP <=> UTP. ATP + UDP <=> ADP + UTP (R00156, EC 2.7.4.6). Catalysed by nucleoside-diphosphate kinase: THITE_126586.
3. UTP <=> CTP. ATP + UTP + Ammonia <=> ADP + Orthophosphate + CTP (R00571, EC 6.3.4.2). Catalysed by CTP synthase: THITE_2078736. Alternatively: ATP + UTP + L-Glutamine + H2O <=> ADP + Orthophosphate + CTP + L-Glutamate (R00573, EC 6.3.4.2). Catalysed by CTP synthase: THITE_2078736.
4. CTP <=> CDP. ATP + CDP <=> ADP + CTP (R00570, EC 2.7.4.6). Catalysed by nucleoside-diphosphate kinase: THITE_126586.

C1-unit interconversion, eukaryotes (module M00141, complete in this genome)
1. Tetrahydrofolate <=> 5,10-Methylenetetrahydrofolate. 5,10-Methylenetetrahydrofolate + Glycine + H2O <=> Tetrahydrofolate + L-Serine (R00945, EC 2.1.2.1). Catalysed by glycine hydroxymethyltransferase: THITE_2111027, THITE_2117287.
2. 5,10-Methylenetetrahydrofolate <=> 5,10-Methenyltetrahydrofolate. 5,10-Methylenetetrahydrofolate + NADP+ <=> 5,10-Methenyltetrahydrofolate + NADPH (R01220, EC 1.5.1.5). Catalysed by methylenetetrahydrofolate dehydrogenase (NADP+) / methenyltetrahydrofolate cyclohydrolase / formyltetrahydrofolate synthetase: THITE_2110770. Alternatively: 5,10-Methylenetetrahydrofolate + NAD+ <=> 5,10-Methenyltetrahydrofolate + NADH (R01218, EC 1.5.1.15). Catalysed by methylenetetrahydrofolate dehydrogenase (NAD+): THITE_2112278.
3. 5,10-Methenyltetrahydrofolate <=> 10-Formyltetrahydrofolate. 5,10-Methenyltetrahydrofolate + H2O <=> 10-Formyltetrahydrofolate + H+ (R01655, EC 3.5.4.9). Catalysed by methylenetetrahydrofolate dehydrogenase (NADP+) / methenyltetrahydrofolate cyclohydrolase / formyltetrahydrofolate synthetase: THITE_2110770.
